Keratan sulfate degradation in Mus musculus
Subsystem of Mus musculus (SchroederLabWSU/ecMMU1868-TPS), a genome-scale metabolic model of Mus musculus. It holds 76 reactions and 11 genes.

reaction | equation | compartment | EC | gene rule | PMID
FUCASE2e: Alpha-fucosidase, extracellular | H2O + Keratan Sulfate I -> L-Fucose + Keratan Sulfate I, Degradation Product 1 | extracellular | - | Fuca2 | -
FUCASE2ly: Alpha-fucosidase, lysosomal | H2O + Keratan Sulfate I -> L-Fucose + Keratan Sulfate I, Degradation Product 1 | lysosome | - | Fuca1 | -
GASNASE3ly: Glycosylasparaginase, lysosomal | H2O + Keratan Sulfate I, Degradation Product 1 -> Protein Asparagine + Keratan Sulfate I, Degradation Product 2 | lysosome | - | Aga | -
ENGASE3ly: Endo-beta-N-acetylglucosaminidase, lysosomal | H2O + Keratan Sulfate I, Degradation Product 2 -> N-Acetyl-D-Glucosamine + Keratan Sulfate I, Degradation Product 3 | lysosome | - | - | -
SIAASE2ly: Sialidase, lysosomal | H2O + Keratan Sulfate I, Degradation Product 3 -> N-Acetylneuraminate + Keratan Sulfate I, Degradation Product 4 | lysosome | - | Ctsa and Glb1 and Galns and Neu1 | -
S6TASE10ly: Galactose-6-sulfate sulfatase, lysosomal | H2O + Keratan Sulfate I, Degradation Product 4 <-> H+ + Keratan Sulfate I, Degradation Product 5 + Sulfate | lysosome | - | Ctsa and Glb1 and Galns and Neu1 | -
GALASE3ly: Beta-galactosidase, lysosomal | 2 H2O + Keratan Sulfate I, Degradation Product 5 -> 2 D-Galactose + Keratan Sulfate I, Degradation Product 6 | lysosome | - | (Ctsa and Glb1 and Galns and Neu1) or (Ctsa and Glb1) | -
NACHEXA9ly: Beta-N-acetylhexosaminidase A, lysosomal | 3 H2O + Keratan Sulfate I, Degradation Product 6 -> 2 N-Acetyl-D-Glucosamine + H+ + Keratan Sulfate I, Degradation Product 8 + Sulfate | lysosome | - | Hexa or (Hexa and Hexb) | -
GALASE4ly: Beta-galactosidase, lysosomal | H2O + Keratan Sulfate I, Degradation Product 8 -> D-Galactose + Keratan Sulfate I, Degradation Product 9 | lysosome | - | (Ctsa and Glb1 and Galns and Neu1) or (Ctsa and Glb1) | -
NACHEXA10ly: Beta-N-acetylhexosaminidase A, lysosomal | 2 H2O + Keratan Sulfate I, Degradation Product 9 -> N-Acetyl-D-Glucosamine + H+ + Keratan Sulfate I, Degradation Product 11 + Sulfate | lysosome | - | Hexa or (Hexa and Hexb) | -
GALASE5ly: Beta-galactosidase, lysosomal | H2O + Keratan Sulfate I, Degradation Product 11 -> D-Galactose + Keratan Sulfate I, Degradation Product 12 | lysosome | - | (Ctsa and Glb1 and Galns and Neu1) or (Ctsa and Glb1) | -
NACHEXA11ly: Beta-N-acetylhexosaminidase A, lysosomal | 2 H2O + Keratan Sulfate I, Degradation Product 12 -> N-Acetyl-D-Glucosamine + H+ + Keratan Sulfate I, Degradation Product 14 + Sulfate | lysosome | - | Hexa or (Hexa and Hexb) | -
GALASE6ly: Beta-galactosidase, lysosomal | H2O + Keratan Sulfate I, Degradation Product 14 -> D-Galactose + Keratan Sulfate I, Degradation Product 15 | lysosome | - | (Ctsa and Glb1 and Galns and Neu1) or (Ctsa and Glb1) | -
NACHEXA12ly: Beta-N-acetylhexosaminidase A, lysosomal | 2 H2O + Keratan Sulfate I, Degradation Product 15 -> N-Acetyl-D-Glucosamine + H+ + Keratan Sulfate I, Degradation Product 17 + Sulfate | lysosome | - | Hexa or (Hexa and Hexb) | -
GALASE7ly: Beta-galactosidase, lysosomal | H2O + Keratan Sulfate I, Degradation Product 17 -> D-Galactose + Keratan Sulfate I, Degradation Product 18 | lysosome | - | (Ctsa and Glb1 and Galns and Neu1) or (Ctsa and Glb1) | -
NACHEXA13ly: Beta-N-acetylhexosaminidase A, lysosomal | 2 H2O + Keratan Sulfate I, Degradation Product 18 -> N-Acetyl-D-Glucosamine + H+ + Keratan Sulfate I, Degradation Product 20 + Sulfate | lysosome | - | Hexa or (Hexa and Hexb) | -
GALASE8ly: Beta-galactosidase, lysosomal | H2O + Keratan Sulfate I, Degradation Product 20 -> D-Galactose + Keratan Sulfate I, Degradation Product 21 | lysosome | - | (Ctsa and Glb1 and Galns and Neu1) or (Ctsa and Glb1) | -
NACHEXA14ly: Beta-N-acetylhexosaminidase A, lysosomal | 2 H2O + Keratan Sulfate I, Degradation Product 21 -> N-Acetyl-D-Glucosamine + H+ + Keratan Sulfate I, Degradation Product 23 + Sulfate | lysosome | - | Hexa or (Hexa and Hexb) | -
GALASE9ly: Beta-galactosidase, lysosomal | H2O + Keratan Sulfate I, Degradation Product 23 -> D-Galactose + Keratan Sulfate I, Degradation Product 24 | lysosome | - | (Ctsa and Glb1 and Galns and Neu1) or (Ctsa and Glb1) | -
NACHEXA15ly: Beta-N-acetylhexosaminidase A, lysosomal | 2 H2O + Keratan Sulfate I, Degradation Product 24 -> N-Acetyl-D-Glucosamine + H+ + Keratan Sulfate I, Degradation Product 26 + Sulfate | lysosome | - | Hexa or (Hexa and Hexb) | -
GALASE10ly: Beta-galactosidase, lysosomal | H2O + Keratan Sulfate I, Degradation Product 26 -> D-Galactose + Keratan Sulfate I, Degradation Product 27 | lysosome | - | (Ctsa and Glb1 and Galns and Neu1) or (Ctsa and Glb1) | -
NACHEXA16ly: Beta-N-acetylhexosaminidase A, lysosomal | 2 H2O + Keratan Sulfate I, Degradation Product 27 -> N-Acetyl-D-Glucosamine + H+ + Keratan Sulfate I, Degradation Product 29 + Sulfate | lysosome | - | Hexa or (Hexa and Hexb) | -
GALASE11ly: Beta-galactosidase, lysosomal | H2O + Keratan Sulfate I, Degradation Product 29 -> D-Galactose + Keratan Sulfate I, Degradation Product 30 | lysosome | - | (Ctsa and Glb1 and Galns and Neu1) or (Ctsa and Glb1) | -
NACHEXA17ly: Beta-N-acetylhexosaminidase A, lysosomal | 2 H2O + Keratan Sulfate I, Degradation Product 30 -> N-Acetyl-D-Glucosamine + H+ + Keratan Sulfate I, Degradation Product 32 + Sulfate | lysosome | - | Hexa or (Hexa and Hexb) | -
GALASE12ly: Beta-galactosidase, lysosomal | H2O + Keratan Sulfate I, Degradation Product 32 -> D-Galactose + Keratan Sulfate I, Degradation Product 33 | lysosome | - | (Ctsa and Glb1 and Galns and Neu1) or (Ctsa and Glb1) | -
NACHEXA18ly: Beta-N-acetylhexosaminidase A, lysosomal | 2 H2O + Keratan Sulfate I, Degradation Product 33 -> N-Acetyl-D-Glucosamine + H+ + Keratan Sulfate I, Degradation Product 35 + Sulfate | lysosome | - | Hexa or (Hexa and Hexb) | -
GALASE13ly: Beta-galactosidase, lysosomal | H2O + Keratan Sulfate I, Degradation Product 35 -> D-Galactose + Keratan Sulfate I, Degradation Product 36 | lysosome | - | (Ctsa and Glb1 and Galns and Neu1) or (Ctsa and Glb1) | -
NACHEXA19ly: Beta-N-acetylhexosaminidase A, lysosomal | 2 H2O + Keratan Sulfate I, Degradation Product 36 -> N-Acetyl-D-Glucosamine + H+ + Keratan Sulfate I, Degradation Product 38 + Sulfate | lysosome | - | Hexa or (Hexa and Hexb) | -
GALASE14ly: Beta-galactosidase, lysosomal | H2O + Keratan Sulfate I, Degradation Product 38 -> D-Galactose + Keratan Sulfate I, Degradation Product 39 | lysosome | - | (Ctsa and Glb1 and Galns and Neu1) or (Ctsa and Glb1) | -
NACHEX21ly: Beta-N-acetylhexosaminidase, lysosomal | H2O + Keratan Sulfate I, Degradation Product 39 -> N-Acetyl-D-Glucosamine + Keratan Sulfate I, Degradation Product 40 | lysosome | - | Hexa or Hexb or (Hexa and Hexb) | -
GALASE15ly: Beta-galactosidase, lysosomal | H2O + Keratan Sulfate I, Degradation Product 40 -> D-Galactose + Keratan Sulfate I, Degradation Product 41 | lysosome | - | (Ctsa and Glb1 and Galns and Neu1) or (Ctsa and Glb1) | -
NACHEX22ly: Beta-N-acetylhexosaminidase, lysosomal | H2O + Keratan Sulfate I, Degradation Product 41 -> N-Acetyl-D-Glucosamine + (Alpha-D-Mannosyl)2-Beta-D-Mannosyl-N-Acetylglucosamine | lysosome | - | (Hexa and Hexb) or Hexa or Hexb | -
S6TASE11ly: N-acetylglucosamine-6-sulfatase, lysosomal | H2O + Keratan Sulfate I, Degradation Product 6 <-> H+ + Keratan Sulfate I, Degradation Product 7 + Sulfate | lysosome | - | Gns | -
NACHEX10ly: Beta-N-acetylhexosaminidase, lysosomal | 2 H2O + Keratan Sulfate I, Degradation Product 7 -> 2 N-Acetyl-D-Glucosamine + Keratan Sulfate I, Degradation Product 8 | lysosome | - | Hexa or Hexb or (Hexa and Hexb) | -
S6TASE12ly: N-acetylglucosamine-6-sulfatase, lysosomal | H2O + Keratan Sulfate I, Degradation Product 9 <-> H+ + Keratan Sulfate I, Degradation Product 10 + Sulfate | lysosome | - | Gns | -
NACHEX11ly: Beta-N-acetylhexosaminidase, lysosomal | H2O + Keratan Sulfate I, Degradation Product 10 -> N-Acetyl-D-Glucosamine + Keratan Sulfate I, Degradation Product 11 | lysosome | - | Hexa or (Hexa and Hexb) | -
S6TASE13ly: N-acetylglucosamine-6-sulfatase, lysosomal | H2O + Keratan Sulfate I, Degradation Product 12 <-> H+ + Keratan Sulfate I, Degradation Product 13 + Sulfate | lysosome | - | Gns | -
NACHEX12ly: Beta-N-acetylhexosaminidase, lysosomal | H2O + Keratan Sulfate I, Degradation Product 13 -> N-Acetyl-D-Glucosamine + Keratan Sulfate I, Degradation Product 14 | lysosome | - | Hexa or Hexb or (Hexa and Hexb) | -
S6TASE14ly: N-acetylglucosamine-6-sulfatase, lysosomal | H2O + Keratan Sulfate I, Degradation Product 15 <-> H+ + Keratan Sulfate I, Degradation Product 16 + Sulfate | lysosome | - | Gns | -
NACHEX13ly: Beta-N-acetylhexosaminidase, lysosomal | H2O + Keratan Sulfate I, Degradation Product 16 -> N-Acetyl-D-Glucosamine + Keratan Sulfate I, Degradation Product 17 | lysosome | - | Hexa or Hexb or (Hexa and Hexb) | -
S6TASE15ly: N-acetylglucosamine-6-sulfatase, lysosomal | H2O + Keratan Sulfate I, Degradation Product 18 <-> H+ + Keratan Sulfate I, Degradation Product 19 + Sulfate | lysosome | - | Gns | -
NACHEX14ly: Beta-N-acetylhexosaminidase, lysosomal | H2O + Keratan Sulfate I, Degradation Product 19 -> N-Acetyl-D-Glucosamine + Keratan Sulfate I, Degradation Product 20 | lysosome | - | (Hexa and Hexb) or Hexa or Hexb | -
S6TASE16ly: N-acetylglucosamine-6-sulfatase, lysosomal | H2O + Keratan Sulfate I, Degradation Product 21 <-> H+ + Keratan Sulfate I, Degradation Product 22 + Sulfate | lysosome | - | Gns | -
NACHEX15ly: Beta-N-acetylhexosaminidase, lysosomal | H2O + Keratan Sulfate I, Degradation Product 22 -> N-Acetyl-D-Glucosamine + Keratan Sulfate I, Degradation Product 23 | lysosome | - | (Hexa and Hexb) or Hexa or Hexb | -
S6TASE17ly: N-acetylglucosamine-6-sulfatase, lysosomal | H2O + Keratan Sulfate I, Degradation Product 24 <-> H+ + Keratan Sulfate I, Degradation Product 25 + Sulfate | lysosome | - | Gns | -
NACHEX16ly: Beta-N-acetylhexosaminidase, lysosomal | H2O + Keratan Sulfate I, Degradation Product 25 -> N-Acetyl-D-Glucosamine + Keratan Sulfate I, Degradation Product 26 | lysosome | - | (Hexa and Hexb) or Hexa or Hexb | -
S6TASE18ly: N-acetylglucosamine-6-sulfatase, lysosomal | H2O + Keratan Sulfate I, Degradation Product 27 <-> H+ + Keratan Sulfate I, Degradation Product 28 + Sulfate | lysosome | - | Gns | -
NACHEX17ly: Beta-N-acetylhexosaminidase, lysosomal | H2O + Keratan Sulfate I, Degradation Product 28 -> N-Acetyl-D-Glucosamine + Keratan Sulfate I, Degradation Product 29 | lysosome | - | Hexa or Hexb or (Hexa and Hexb) | -
S6TASE19ly: N-acetylglucosamine-6-sulfatase, lysosomal | H2O + Keratan Sulfate I, Degradation Product 30 <-> H+ + Keratan Sulfate I, Degradation Product 31 + Sulfate | lysosome | - | Gns | -
NACHEX18ly: Beta-N-acetylhexosaminidase, lysosomal | H2O + Keratan Sulfate I, Degradation Product 31 -> N-Acetyl-D-Glucosamine + Keratan Sulfate I, Degradation Product 32 | lysosome | - | Hexa or (Hexa and Hexb) | -
S6TASE20ly: N-acetylglucosamine-6-sulfatase, lysosomal | H2O + Keratan Sulfate I, Degradation Product 33 <-> H+ + Keratan Sulfate I, Degradation Product 34 + Sulfate | lysosome | - | Gns | -
NACHEX19ly: Beta-N-acetylhexosaminidase, lysosomal | H2O + Keratan Sulfate I, Degradation Product 34 -> N-Acetyl-D-Glucosamine + Keratan Sulfate I, Degradation Product 35 | lysosome | - | (Hexa and Hexb) or Hexa or Hexb | -
S6TASE21ly: N-acetylglucosamine-6-sulfatase, lysosomal | H2O + Keratan Sulfate I, Degradation Product 36 <-> H+ + Keratan Sulfate I, Degradation Product 37 + Sulfate | lysosome | - | Gns | -
NACHEX20ly: Beta-N-acetylhexosaminidase, lysosomal | H2O + Keratan Sulfate I, Degradation Product 37 -> N-Acetyl-D-Glucosamine + Keratan Sulfate I, Degradation Product 38 | lysosome | - | (Hexa and Hexb) or Hexa or Hexb | -
S6TASE22ly: Galactose-6-sulfate sulfatase, lysosomal | H2O + Keratan Sulfate Ii (Core 2-Linked), Degradation Product 1 <-> H+ + Keratan Sulfate Ii (Core 2-Linked), Degradation Product 2 + Sulfate | lysosome | - | Ctsa and Glb1 and Galns and Neu1 | -
GALASE16ly: Beta-galactosidase, lysosomal | 2 H2O + Keratan Sulfate Ii (Core 2-Linked), Degradation Product 2 -> 2 D-Galactose + Keratan Sulfate Ii (Core 2-Linked), Degradation Product 3 | lysosome | - | (Ctsa and Glb1 and Galns and Neu1) or (Ctsa and Glb1) | -
NACHEXA20ly: Beta-N-acetylhexosaminidase A, lysosomal | 2 H2O + Keratan Sulfate Ii (Core 2-Linked), Degradation Product 3 -> N-Acetyl-D-Glucosamine + H+ + Keratan Sulfate Ii (Core 2-Linked), Degradation Product 5 + Sulfate | lysosome | - | Hexa or (Hexa and Hexb) | -
GALASE17ly: Beta-galactosidase, lysosomal | H2O + Keratan Sulfate Ii (Core 2-Linked), Degradation Product 5 -> D-Galactose + Keratan Sulfate Ii (Core 2-Linked), Degradation Product 6 | lysosome | - | (Ctsa and Glb1 and Galns and Neu1) or (Ctsa and Glb1) | -
NACHEXA21ly: Beta-N-acetylhexosaminidase A, lysosomal | 2 H2O + Keratan Sulfate Ii (Core 2-Linked), Degradation Product 6 -> N-Acetyl-D-Glucosamine + H+ + Keratan Sulfate Ii (Core 2-Linked), Degradation Product 8 + Sulfate | lysosome | - | Hexa or (Hexa and Hexb) | -
GALASE18ly: Beta-galactosidase, lysosomal | H2O + Keratan Sulfate Ii (Core 2-Linked), Degradation Product 8 -> D-Galactose + Keratan Sulfate Ii (Core 2-Linked), Degradation Product 9 | lysosome | - | (Ctsa and Glb1 and Galns and Neu1) or (Ctsa and Glb1) | -
NACHEX25ly: Beta-N-acetylhexosaminidase, lysosomal | H2O + Keratan Sulfate Ii (Core 2-Linked), Degradation Product 9 -> N-Acetyl-D-Glucosamine + F1Alpha | lysosome | - | (Hexa and Hexb) or Hexa or Hexb | -
GALASE19ly: Beta-galactosidase, lysosomal | F1Alpha + H2O -> Core 6 + D-Galactose | lysosome | - | (Ctsa and Glb1 and Galns and Neu1) or (Ctsa and Glb1) | -
NAGLCAly: N-acetylglucosaminidase, lysosomal | Core 6 + H2O -> Tn Antigen + N-Acetyl-D-Glucosamine | lysosome | - | - | -
NAGA2ly: N-acetylgalactosaminidase, alpha- | Tn Antigen + H+ + Uridine Diphosphate -> Protein-Linked Serine Or Threonine Residue (O-Glycosylation Site) + Uridine-5'-Diphosphate-N-Acetyl-D-Galactosamine | lysosome | - | Naga | -
HMR_7469: Alpha-N-Acetylgalactosaminidase | Tn Antigen + H+ + Uridine Diphosphate -> Protein-Linked Serine Residue (Glycosaminoglycan Attachment Site) + Uridine-5'-Diphosphate-N-Acetyl-D-Galactosamine | lysosome | - | Naga | -
S6TASE23ly: N-acetylglucosamine-6-sulfatase, lysosomal | H2O + Keratan Sulfate Ii (Core 2-Linked), Degradation Product 3 <-> H+ + Keratan Sulfate Ii (Core 2-Linked), Degradation Product 4 + Sulfate | lysosome | - | Gns | -
NACHEX23ly: Beta-N-acetylhexosaminidase, lysosomal | H2O + Keratan Sulfate Ii (Core 2-Linked), Degradation Product 4 -> N-Acetyl-D-Glucosamine + Keratan Sulfate Ii (Core 2-Linked), Degradation Product 5 | lysosome | - | (Hexa and Hexb) or Hexa or Hexb | -
S6TASE24ly: N-acetylglucosamine-6-sulfatase, lysosomal | H2O + Keratan Sulfate Ii (Core 2-Linked), Degradation Product 6 <-> H+ + Keratan Sulfate Ii (Core 2-Linked), Degradation Product 7 + Sulfate | lysosome | - | Gns | -
NACHEX24ly: Beta-N-acetylhexosaminidase, lysosomal | H2O + Keratan Sulfate Ii (Core 2-Linked), Degradation Product 7 -> N-Acetyl-D-Glucosamine + Keratan Sulfate Ii (Core 2-Linked), Degradation Product 8 | lysosome | - | Hexa or Hexb or (Hexa and Hexb) | -
S6TASE25ly: Galactose-6-sulfate sulfatase, lysosomal | H2O + Keratan Sulfate Ii (Core 4-Linked), Degradation Product 1 <-> H+ + Keratan Sulfate Ii (Core 4-Linked), Degradation Product 2 + Sulfate | lysosome | - | Ctsa and Glb1 and Galns and Neu1 | -
GALASE20ly: Beta-galactosidase, lysosomal | 2 H2O + Keratan Sulfate Ii (Core 4-Linked), Degradation Product 2 -> 2 D-Galactose + Keratan Sulfate Ii (Core 4-Linked), Degradation Product 3 | lysosome | - | (Ctsa and Glb1 and Galns and Neu1) or (Ctsa and Glb1) | -
NACHEXA22ly: Beta-N-acetylhexosaminidase A, lysosomal | 3 H2O + Keratan Sulfate Ii (Core 4-Linked), Degradation Product 3 -> 2 N-Acetyl-D-Glucosamine + H+ + Keratan Sulfate Ii (Core 2-Linked), Degradation Product 5 + Sulfate | lysosome | - | Hexa or (Hexa and Hexb) | -
S6TASE26ly: N-acetylglucosamine-6-sulfatase, lysosomal | H2O + Keratan Sulfate Ii (Core 4-Linked), Degradation Product 3 <-> H+ + Keratan Sulfate Ii (Core 4-Linked), Degradation Product 4 + Sulfate | lysosome | - | Gns | -
NACHEX26ly: Beta-N-acetylhexosaminidase, lysosomal | 2 H2O + Keratan Sulfate Ii (Core 4-Linked), Degradation Product 4 -> 2 N-Acetyl-D-Glucosamine + Keratan Sulfate Ii (Core 2-Linked), Degradation Product 5 | lysosome | - | (Hexa and Hexb) or Hexa or Hexb | -
SIAASE3ly: Sialidase, lysosomal | H2O + Keratan Sulfate Ii (Core 2-Linked) -> N-Acetylneuraminate + Keratan Sulfate Ii (Core 2-Linked), Degradation Product 1 | lysosome | - | Ctsa and Glb1 and Galns and Neu1 | -
SIAASE4ly: Sialidase, lysosomal | H2O + Keratan Sulfate Ii (Core 4-Linked) -> N-Acetylneuraminate + Keratan Sulfate Ii (Core 4-Linked), Degradation Product 1 | lysosome | - | Ctsa and Glb1 and Galns and Neu1 | -